glycogen degradation II in an organism or community that the file does not name
Subsystem of filtered-Reactions.tbl (DriesClose/Validation-PaRMMoSaHN), a genome-scale metabolic model of an organism or community that the file does not name. It holds 12 reactions and 4 genes.

1. D-Ribose 1,5-phosphomutase (rxn00778_c0), EC 5.4.2.7, 2.7.5.6
   Ribose 1-phosphate <=> ribose-5-phosphate  (cytosol)
   Genes: NOEMGP_05600 or NOEMGP_11010
   MetaNetX MNXR106810

2. alpha-D-Hexose 1-phosphate 1,6-phosphomutase (rxn02379_c0), EC 5.4.2.2, 2.7.5.1
   alpha-D-Hexose 1-phosphate <=> alpha-D-Hexose 6-phosphate  (cytosol)
   Genes: NOEMGP_11010
   KEGG R03319; MetaNetX MNXR108091

3. 1,4-alpha-D-Glucan:orthophosphate alpha-D-glucosyltransferase (rxn06096_c0), EC 2.4.1.1
   Phosphate + Starch => Glucose-1-phosphate + Amylose  (cytosol)
   Genes: NOEMGP_04410

4. alpha-D-Glucose 1-phosphate 1,6-phosphomutase (rxn00704_c0), EC 5.4.2.2, 2.7.5.1
   Glucose-1-phosphate <=> D-glucose-6-phosphate  (cytosol)
   Genes: NOEMGP_11010
   KEGG R08639; MetaNetX MNXR102548

5. glycogen phosphorylase (rxn10363_c0), EC 2.4.1.1
   Phosphate + branching glycogen <=> Glucose-1-phosphate + glycogen(n-1)branch  (cytosol)
   Genes: NOEMGP_04410

6. alpha-D-glucose 1,6-phosphomutase (rxn12204_c0), EC 5.4.2.2, 2.7.5.1
   Glucose-1-phosphate <=> beta-D-Glucose 6-phosphate  (cytosol)
   Genes: NOEMGP_11010

7. Amylomaltase (maltotriose) (rxn08126_c0), EC 2.4.1.25, 2.4.1.3
   Maltose + Amylotriose <=> D-Glucose + Maltotetraose  (cytosol)
   Genes: NOEMGP_15695
   MetaNetX MNXR95800

8. Amylomaltase (maltotetraose) (rxn08127_c0), EC 2.4.1.25, 2.4.1.3
   Maltose + Maltotetraose <=> D-Glucose + Maltopentaose  (cytosol)
   Genes: NOEMGP_15695
   MetaNetX MNXR95801

9. Amylomaltase (maltopentaose) (rxn08128_c0), EC 2.4.1.25, 2.4.1.3
   Maltose + Maltopentaose <=> D-Glucose + Maltohexaose  (cytosol)
   Genes: NOEMGP_15695
   MetaNetX MNXR95802

10. Amylomaltase (maltohexaose) (rxn08129_c0), EC 2.4.1.25, 2.4.1.3
   Maltose + Maltohexaose <=> D-Glucose + Maltoheptaose  (cytosol)
   Genes: NOEMGP_15695
   MetaNetX MNXR95803

11. D-Ribose 1,5-phosphomutase (rxn15115_c0), EC 5.4.2.7, 2.7.5.6
   Ribose 1-phosphate <=> alpha-D-Ribose 5-phosphate  (cytosol)
   Genes: NOEMGP_05600 or NOEMGP_11010

12. R06185 (rxn15594_c0), EC 2.4.1.1
   Phosphate + Dextrin => Glucose-1-phosphate + Amylose  (cytosol)
   Genes: NOEMGP_04410

Genes: NOEMGP_11010, NOEMGP_05600, NOEMGP_04410, NOEMGP_15695